# Cardiolipin Biosynthesis CL(13:0/i-17:0/i-18:0/19:0) (SMP0625650)

Organism: Rattus norvegicus
Category: Metabolite Pathway / Metabolic
Propagated by homology from SMP0198357

## Summary
Cardiolipin (CL) is an important component of the inner mitochondrial membrane where it constitutes about 20% of the total lipid composition. It is essential for the optimal function of numerous enzymes that are involved in mitochondrial energy metabolism (Wikipedia). Cardiolipin biosynthesis occurs mainly in the mitochondria, but there also exists an alternative synthesis route for CDP-diacylglycerol that takes place in the endoplasmic reticulum. This second route may supplement this pathway. All membrane-localized enzymes are coloured dark green in the image. First, dihydroxyacetone phosphate (or glycerone phosphate) from glycolysis is used by the cytosolic enzyme glycerol-3-phosphate dehydrogenase [NAD(+)] to synthesize sn-glycerol 3-phosphate. Second, the mitochondrial outer membrane enzyme glycerol-3-phosphate acyltransferase esterifies an acyl-group to the sn-1 position of sn-glycerol 3-phosphate to form 1-acyl-sn-glycerol 3-phosphate (lysophosphatidic acid or LPA). Third, the enzyme 1-acyl-sn-glycerol-3-phosphate acyltransferase converts LPA into phosphatidic acid (PA or 1,2-diacyl-sn-glycerol 3-phosphate) by esterifying an acyl-group to the sn-2 position of the glycerol backbone. PA is then transferred to the inner mitochondrial membrane to continue cardiolipin synthesis. Fourth, magnesium-dependent phosphatidate cytidylyltransferase catalyzes the conversion of PA into CDP-diacylglycerol. Fifth, CDP-diacylglycerol--glycerol-3-phosphate 3-phosphatidyltransferase synthesizes phosphatidylglycerophosphate (PGP). Sixth, phosphatidylglycerophosphatase and protein-tyrosine phosphatase dephosphorylates PGP to form phosphatidylglycerol (PG). Last, cardiolipin synthase catalyzes the synthesis of cardiolipin by transferring a phosphatidyl group from a second CDP-diacylglycerol to PG. It requires a divalent metal cation cofactor.

## References
PMID 15057822, PMID 22673903, PMID 15489334, PMID 15632090